allOutput (diCenzo-GC/S_meliloti_pSymA_swapping): Pyrimidine metabolism
Organism: an organism or community that the file does not name
50 reactions and 41 genes.
The model file names no subsystems; reactions are grouped by the subsystem or pathway that their identifiers have in BiGG, VMH, KEGG or MetaCyc, so a group may be only a fragment of its pathway.

1. ATP:nucleoside-diphosphate phosphatransferase (rxn00117_c0), EC 2.7.4.6
   ATP + UDP ⇌ ADP + UTP  (cytosol)
   Genes: Annotated_BL225C.CDS.7930

2. UTP:ammonia ligase(ADP-forming) (rxn00410_c0), EC 6.3.4.2
   ATP + NH3 + UTP ⇌ 2 H+ + Phosphate + ADP + CTP  (cytosol)
   Genes: Annotated_BL225C.CDS.8209

3. CTP aminohydrolase (rxn00407_c0), EC 3.5.4.13
   H2O + H+ + CTP → NH3 + UTP  (cytosol)
   Genes: Annotated_BL225C.CDS.7291

4. UTP:ammonia ligase(ADP-forming) (rxn00412_c0), EC 6.3.4.2
   H2O + ATP + L-Glutamine + UTP → 2 H+ + Phosphate + ADP + L-Glutamate + CTP  (cytosol)
   Genes: Annotated_BL225C.CDS.8209

5. ATP:nucleoside-diphosphate phosphatransferase (rxn00409_c0), EC 2.7.4.6
   ATP + CDP ⇌ ADP + CTP  (cytosol)
   Genes: Annotated_BL225C.CDS.7930

6. Cytidine-5'-monophosphate phosphohydrolase (rxn00363_c0), EC 3.1.3.5, 3.1.3.91
   H2O + CMP → H+ + Phosphate + Cytidine  (cytosol)
   Genes: Annotated_BL225C.CDS.9766

7. ITP:cytidine 5'-phosphotransferase (rxn00707_c0), EC 2.7.1.48
   Cytidine + ITP ⇌ CMP + IDP  (cytosol)
   Genes: Annotated_BL225C.CDS.10495

8. Cytidine aminohydrolase (rxn01368_c0), EC 3.5.4.5
   H2O + H+ + Cytidine → NH3 + Uridine  (cytosol)
   Genes: Annotated_BL225C.CDS.10373

9. ATP:CMP phosphotransferase (rxn00364_c0), EC 2.7.4.14, 2.7.4.25
   ATP + CMP ⇌ ADP + CDP  (cytosol)
   Genes: Annotated_BL225C.CDS.10495

10. Ribonucleotide reductase: CDP (rxn06076), EC 1.17.4.1
   trdrd + CDP → H2O + trdox + dCDP  (cytosol)
   Genes: Annotated_BL225C.CDS.8363

11. ATP:CMP phosphotransferase (rxn01219_c0), EC 2.7.4.14, 2.7.4.25
   ATP + dCMP ⇌ ADP + dCDP  (cytosol)
   Genes: Annotated_BL225C.CDS.10495

12. ATP:nucleoside-diphosphate phosphatransferase (rxn01673_c0), EC 2.7.4.6
   ATP + dCDP ⇌ ADP + dCTP  (cytosol)
   Genes: Annotated_BL225C.CDS.7930

13. dCTP aminohydrolase (rxn01672_c0), EC 3.5.4.13
   H2O + H+ + dCTP ⇌ NH3 + dUTP  (cytosol)
   Genes: Annotated_BL225C.CDS.7291

14. dUTP nucleotidohydrolase (rxn01519_c0), EC 3.6.1.19, 3.6.1.23
   H2O + dUTP → PPi + dUMP  (cytosol)
   Genes: Annotated_BL225C.CDS.3738 or Annotated_BL225C.CDS.8239

15. ATP:dTMP phosphotransferase (rxn01517_c0), EC 2.7.4.4, 2.7.4.9
   ATP + dUMP ⇌ ADP + dUDP  (cytosol)
   Genes: Annotated_BL225C.CDS.8269

16. ATP:nucleoside-diphosphate phosphatransferase (rxn01678_c0), EC 2.7.4.6
   ATP + dUDP ⇌ ADP + dUTP  (cytosol)
   Genes: Annotated_BL225C.CDS.7930

17. ATP:deoxyuridine 5'-phosphotransferase (rxn01518_c0), EC 2.7.1.21
   ATP + Deoxyuridine ⇌ ADP + dUMP  (cytosol)
   Genes: Annotated_BL225C.CDS.9355

18. 5,10-Methylenetetrahydrofolate:dUMP C-methyltransferase (rxn01520_c0), EC 2.1.1.45
   5-10-Methylenetetrahydrofolate + dUMP → Dihydrofolate + dTMP  (cytosol)
   Genes: Annotated_BL225C.CDS.9080

19. ATP:thymidine 5'-phosphotransferase (rxn01143_c0), EC 2.7.1.21
   ATP + Thymidine ⇌ ADP + dTMP  (cytosol)
   Genes: Annotated_BL225C.CDS.9355

20. Thymidylate 5'-phosphohydrolase (rxn01145_c0), EC 3.1.3.35, 3.1.3.5
   H2O + dTMP → H+ + Phosphate + Thymidine  (cytosol)
   Genes: Annotated_BL225C.CDS.9766

21. Thymidine:orthophosphate deoxyribosyltransferase (rxn01146_c0), EC 2.4.2.2, 2.4.2.4
   H+ + Phosphate + Thymidine ⇌ Thymine + deoxyribose-1-phosphate  (cytosol)
   Genes: Annotated_BL225C.CDS.10375

22. 5,6-Dihydrothymine:NADP+ oxidoreductase (rxn01028_c0), EC 1.3.1.2
   NADP + Dihydrothymine ⇌ NADPH + H+ + Thymine  (cytosol)
   Genes: Annotated_BL225C.CDS.9405

23. deoxyuridine:orthophosphate 2-deoxy-D-ribosyltransferase (rxn01799_c0), EC 2.4.2.1, 2.4.2.23, 2.4.2.3
   H+ + Phosphate + Deoxyuridine ⇌ Uracil + deoxyribose-1-phosphate  (cytosol)
   Genes: Annotated_BL225C.CDS.7613 or Annotated_BL225C.CDS.10374

24. UMP:pyrophosphate phosphoribosyltransferase (rxn00711_c0), EC 2.4.2.9
   PPi + UMP ⇌ PRPP + Uracil  (cytosol)
   Genes: Annotated_BL225C.CDS.10376

25. 5,6-Dihydrouracil:NADP+ oxidoreductase (rxn00720_c0), EC 1.3.1.2
   NADP + Hydrouracil ⇌ NADPH + H+ + Uracil  (cytosol)
   Genes: Annotated_BL225C.CDS.9405

26. Uracil hydro-lyase (adding D-ribose 5-phosphate) (rxn00776_c0), EC 3.2.-.-, 4.2.1.70
   ribose-5-phosphate + Uracil → H2O + Pseudouridine 5'-phosphate  (cytosol)
   Genes: Annotated_BL225C.CDS.7202 or Annotated_BL225C.CDS.10482

27. Orotidine-5'-phosphate:pyrophosphate phosphoribosyltransferase (rxn01362_c0), EC 2.4.2.10
   PRPP + Orotate → PPi + Orotidylic acid  (cytosol)
   Genes: Annotated_BL225C.CDS.7264

28. Orotidine-5'-phosphate carboxy-lyase (rxn00710_c0), EC 4.1.1.23
   H+ + Orotidylic acid → UMP + CO2  (cytosol)
   Genes: Annotated_BL225C.CDS.10573

29. ATP:nucleoside-phosphate phosphotransferase (rxn00119_c0), EC 2.7.4.14, 2.7.4.22, 2.7.4.4
   ATP + UMP ⇌ ADP + UDP  (cytosol)
   Genes: Annotated_BL225C.CDS.8269

30. Uridine 5'-monophosphate phosphohydrolase (rxn00708_c0), EC 3.1.3.5
   H2O + UMP → H+ + Phosphate + Uridine  (cytosol)
   Genes: Annotated_BL225C.CDS.9766

31. ATP:dTMP phosphotransferase (rxn01513_c0), EC 2.7.4.12, 2.7.4.13, 2.7.4.9
   ATP + dTMP ⇌ ADP + dTDP  (cytosol)
   Genes: Annotated_BL225C.CDS.8418

32. ATP:nucleoside-diphosphate phosphatransferase (rxn01512_c0), EC 2.7.4.6
   ATP + dTDP ⇌ ADP + TTP  (cytosol)
   Genes: Annotated_BL225C.CDS.7930

33. 5'-nucleotidase (dUMP) (rxn01521_c0), EC 3.1.3.5
   H2O + dUMP → H+ + Phosphate + Deoxyuridine  (cytosol)
   Genes: Annotated_BL225C.CDS.9766 or Annotated_BL225C.CDS.8305

34. TRDR (rxn05289_c0), EC 1.6.4.5, 1.8.1.9
   NADPH + H+ + trdox ⇌ NADP + trdrd  (cytosol)
   Genes: (Annotated_BL225C.CDS.8375 or Annotated_BL225C.CDS.10602) or (Annotated_BL225C.CDS.10658 or Annotated_BL225C.CDS.11442)

35. Ribonucleotide reductase: UDP (rxn06075), EC 1.17.4.1
   UDP + trdrd → H2O + dUDP + trdox  (cytosol)
   Genes: Annotated_BL225C.CDS.8363

36. Carbon-dioxide:L-glutamine amido-ligase (ADP-forming, (rxn00414_c0), EC 6.3.5.5
   H2O + 2 ATP + H2CO3 + L-Glutamine → H+ + Phosphate + 2 ADP + L-Glutamate + Carbamoylphosphate  (cytosol)
   Genes: Annotated_BL225C.CDS.9280 and (Annotated_BL225C.CDS.12657 or Annotated_BL225C.CDS.8384)

37. Carbamoyl-phosphate:L-aspartate carbamoyltransferase (rxn01018_c0), EC 2.1.3.2
   L-Aspartate + Carbamoylphosphate → 2 H+ + Phosphate + N-Carbamoyl-L-aspartate  (cytosol)
   Genes: Annotated_BL225C.CDS.8070

38. (S)-Dihydroorotate amidohydrolase (rxn01465_c0), EC 3.5.2.3
   H2O + S-Dihydroorotate ⇌ H+ + N-Carbamoyl-L-aspartate  (cytosol)
   Genes: Annotated_BL225C.CDS.8069 or Annotated_BL225C.CDS.7263

39. P1,P4-Bis(5'-nucleosyl)-tetraphosphate nucleotidohydrolase (rxn00714_c0), EC 3.6.1.17
   H2O + UppppU → UMP + UTP  (cytosol)
   Genes: Annotated_BL225C.CDS.8262

40. Cytosine aminohydrolase (rxn00717_c0), EC 3.5.4.1
   H2O + H+ + Cytosine → NH3 + Uracil  (cytosol)
   Genes: Annotated_BL225C.CDS.9556 or Annotated_BL225C.CDS.13246 or Annotated_BL225C.CDS.10909

41. 5-Methylcytosine aminohydrolase (rxn01025_c0), EC 3.5.4.1
   H2O + H+ + 5-Methylcytosine → NH3 + Thymine  (cytosol)
   Genes: Annotated_BL225C.CDS.9556 or Annotated_BL225C.CDS.13246 or Annotated_BL225C.CDS.10909

42. 2'-Deoxycytidine 5'-monophosphate phosphohydrolase (rxn01218_c0), EC 3.1.3.-, 3.1.3.5
   H2O + dCMP → H+ + Phosphate + Deoxycytidine  (cytosol)
   Genes: Annotated_BL225C.CDS.9766

43. Deoxycytidine aminohydrolase (rxn01800_c0), EC 3.5.4.14, 3.5.4.5
   H2O + H+ + Deoxycytidine → NH3 + Deoxyuridine  (cytosol)
   Genes: Annotated_BL225C.CDS.10373

44. (S)-Dihydroorotate:oxygen oxidoreductase (rxn01360_c0), EC 1.3.3.1, 1.3.98.1
   O2 + S-Dihydroorotate → H2O2 + Orotate  (cytosol)
   Genes: Annotated_BL225C.CDS.7316

45. 5,6-Dihydrouracil amidohydrolase (rxn01626_c0), EC 3.5.2.2
   H2O + Hydrouracil → H+ + 3-Ureidopropanoate  (cytosol)
   Genes: Annotated_BL225C.CDS.9411

46. N-Carbamoyl-beta-alanine amidohydrolase (rxn00654_c0), EC 3.5.1.6
   H2O + 2 H+ + 3-Ureidopropanoate → CO2 + NH3 + beta-Alanine  (cytosol)
   Genes: Annotated_BL225C.CDS.9410

47. 5,6-Dihydrothymine amidohydrolase (rxn02190_c0), EC 3.5.2.2
   H2O + Dihydrothymine → H+ + 3-Ureidoisobutyrate  (cytosol)
   Genes: Annotated_BL225C.CDS.9411

48. 3-Ureidoisobutyrate amidohydrolase (rxn03188_c0), EC 3.5.1.6
   H2O + 2 H+ + 3-Ureidoisobutyrate → CO2 + NH3 + 3-Aminoisobutanoate  (cytosol)
   Genes: Annotated_BL225C.CDS.9410

49. 2',3'-Cyclic UMP 3'-nucleotidohydrolase (rxn02522_c0), EC 3.1.4.16
   H2O + 2',3'-Cyclic UMP → 3'-UMP  (cytosol)
   Genes: Annotated_BL225C.CDS.8509

50. 2',3'-Cyclic CMP 3'-nucleotidohydrolase (rxn02762_c0), EC 3.1.4.16
   H2O + 2',3'-Cyclic CMP → 3'-CMP  (cytosol)
   Genes: Annotated_BL225C.CDS.8509